Transport [vm, gm] in Saccharomyces cerevisiae S288C
Subsystem of The Consensus Genome-Scale Metabolic Model of Yeast (hongzhonglu/digital_cell_course), a genome-scale metabolic model of Saccharomyces cerevisiae S288C. It holds 8 reactions.

1. 1-phosphatidyl-1D-myo-inositol 3-phosphate (1-16:0, 2-16:1) transport, vacuolar membrane-Golgi membrane
   1-phosphatidyl-1D-myo-inositol 3-phosphate (1-16:0, 2-16:1) [vacuolar membrane] <=> 1-phosphatidyl-1D-myo-inositol 3-phosphate (1-16:0, 2-16:1) [Golgi membrane]

2. 1-phosphatidyl-1D-myo-inositol 3-phosphate (1-16:1, 2-16:1) transport, vacuolar membrane-Golgi membrane
   1-phosphatidyl-1D-myo-inositol 3-phosphate (1-16:1, 2-16:1) [vacuolar membrane] <=> 1-phosphatidyl-1D-myo-inositol 3-phosphate (1-16:1, 2-16:1) [Golgi membrane]

3. 1-phosphatidyl-1D-myo-inositol 3-phosphate (1-18:0, 2-16:1) transport, vacuolar membrane-Golgi membrane
   1-phosphatidyl-1D-myo-inositol 3-phosphate (1-18:0, 2-16:1) [vacuolar membrane] <=> 1-phosphatidyl-1D-myo-inositol 3-phosphate (1-18:0, 2-16:1) [Golgi membrane]

4. 1-phosphatidyl-1D-myo-inositol 3-phosphate (1-18:1, 2-16:1) transport, vacuolar membrane-Golgi membrane
   1-phosphatidyl-1D-myo-inositol 3-phosphate (1-18:1, 2-16:1) [vacuolar membrane] <=> 1-phosphatidyl-1D-myo-inositol 3-phosphate (1-18:1, 2-16:1) [Golgi membrane]

5. 1-phosphatidyl-1D-myo-inositol 3-phosphate (1-16:0, 2-18:1) transport, vacuolar membrane-Golgi membrane
   1-phosphatidyl-1D-myo-inositol 3-phosphate (1-16:0, 2-18:1) [vacuolar membrane] <=> 1-phosphatidyl-1D-myo-inositol 3-phosphate (1-16:0, 2-18:1) [Golgi membrane]

6. 1-phosphatidyl-1D-myo-inositol 3-phosphate (1-16:1, 2-18:1) transport, vacuolar membrane-Golgi membrane
   1-phosphatidyl-1D-myo-inositol 3-phosphate (1-16:1, 2-18:1) [vacuolar membrane] <=> 1-phosphatidyl-1D-myo-inositol 3-phosphate (1-16:1, 2-18:1) [Golgi membrane]

7. 1-phosphatidyl-1D-myo-inositol 3-phosphate (1-18:0, 2-18:1) transport, vacuolar membrane-Golgi membrane
   1-phosphatidyl-1D-myo-inositol 3-phosphate (1-18:0, 2-18:1) [vacuolar membrane] <=> 1-phosphatidyl-1D-myo-inositol 3-phosphate (1-18:0, 2-18:1) [Golgi membrane]

8. 1-phosphatidyl-1D-myo-inositol 3-phosphate (1-18:1, 2-18:1) transport, vacuolar membrane-Golgi membrane
   1-phosphatidyl-1D-myo-inositol 3-phosphate (1-18:1, 2-18:1) [vacuolar membrane] <=> 1-phosphatidyl-1D-myo-inositol 3-phosphate (1-18:1, 2-18:1) [Golgi membrane]